One subsystem of model_Formicicum_BIT2 (pg42876/Formicicum_project), a genome-scale metabolic model of an organism or community that the file does not name: 3 reactions and 3 genes.
The model file names no subsystems; reactions are grouped by the subsystem or pathway that their identifiers have in BiGG, VMH, KEGG or MetaCyc, so a group may be only a fragment of its pathway.

1. coa_c + msa_c + nad_c → accoa_c + co2_c + nadh_c, EC 1.2.1.27, 1.2.1.18
   Coenzyme A + Nicotinamide adenine dinucleotide + Malonate semialdehyde → Nicotinamide adenine dinucleotide - reduced + CO2 + Acetyl-CoA  (cytosol)
   Genes: EKF85795

2. g6p_c → mi1p__L_c
   D-Glucose 6-phosphate → L-myo-Inositol 1-phosphate  (cytosol)
   Genes: EKF85713

3. h2o_c + dkdi_c → h_c + d5kg_c, EC 3.7.1
   D-2,3-Diketo 4-deoxy-epi-inositol + H2O → H+ + 2-Deoxy-5-keto-D-gluconic acid  (cytosol)
   Genes: EKF85418

Genes: EKF85795, EKF85713, EKF85418

Subsystem: Inositol Metabolism